One subsystem of 2702.479 (emmamglass/bacterialvaginosis_interactions), a genome-scale metabolic model of Gardnerella vaginalis: 3 reactions and 4 genes.
The model file names no subsystems; reactions are grouped by the subsystem or pathway that their identifiers have in BiGG, VMH, KEGG or MetaCyc, so a group may be only a fragment of its pathway.
Identifiers like gvg:HMPREF0421_20490 are KEGG genes, often of other species, which seem to stand in for this genome's matching genes.

1. Glutamate Racemase, EC 5.1.1.3
   L-Glutamate <=> D-Glutamate  (cytosol)
   Genes: gvg:HMPREF0421_20490

2. UDP-N-acetylmuramoyl-L-alanine:D-glutamate ligase(ADP-forming), EC 6.3.2.9
   UDP-N-acetylmuramoyl-L-alanine + ATP + D-Glutamate => UDP-N-acetylmuramoyl-L-alanyl-D-glutamate + ADP + Phosphate + H+  (cytosol)
   Genes: gvh:HMPREF9231_1085 or bsca:BBSC_1826

3. UDP-N-acetylmuramate:L-alanine ligase (ADP-forming), EC 6.3.2.8
   ATP + L-Alanine + UDP-MurNAc => ADP + Phosphate + H+ + UDP-N-acetylmuramoyl-L-alanine  (cytosol)
   Genes: gvg:HMPREF0421_20475

Subsystem: D-Glutamine and D-glutamate metabolism